One subsystem of Lactobacillus senmaizukei DSM 21775 = NBRC 103853 (Tjmoutinho/Lactobacillus), a genome-scale metabolic model of Levilactobacillus senmaizukei DSM 21775 = NBRC 103853: 4 reactions and 7 genes.
The model file names no subsystems; reactions are grouped by the subsystem or pathway that their identifiers have in BiGG, VMH, KEGG or MetaCyc, so a group may be only a fragment of its pathway.

1. Palmitoyl-CoA:retinol O-acyltransferase, EC 2.3.1.76
   Palmitoyl-CoA + Retinol <-> CoA + Retinol palmitate  (cytosol)
   Genes: 1423803_._3_._peg_._1916

2. Acyl-CoA:retinol O-acyltransferase, EC 2.3.1.76
   Retinol + Acyl-CoA <-> CoA + H+ + Retinyl ester  (cytosol)
   Genes: 1423803_._3_._peg_._1916

3. Retinol:NAD+ oxidoreductase, EC 1.1.1.1, 1.1.1.105
   NAD + Retinol <-> NADH + H+ + Retinal  (cytosol)
   Genes: 1423803_._3_._peg_._1017 or 1423803_._3_._peg_._1655 or 1423803_._3_._peg_._2037 or 1423803_._3_._peg_._2053 or 1423803_._3_._peg_._2124 or 1423803_._3_._peg_._533

4. Palmitoyl-CoA:retinol O-acyltransferase, EC 2.3.1.76
   Palmitoyl-CoA + 11-cis-Retinol <-> CoA + 11-cis-Retinyl palmitate  (cytosol)
   Genes: 1423803_._3_._peg_._1916

Genes: 1423803_._3_._peg_._1916, 1423803_._3_._peg_._1017, 1423803_._3_._peg_._1655, 1423803_._3_._peg_._2037, 1423803_._3_._peg_._2053, 1423803_._3_._peg_._2124, 1423803_._3_._peg_._533

Subsystem: Retinol metabolism